De Novo Triacylglycerol Biosynthesis TG(18:1(9Z)/22:5(7Z,10Z,13Z,16Z,19Z)/20:5(5Z,8Z,11Z,14Z,17Z)) (SMP0136070, PW137738)

Organism: Mus musculus
Category: Metabolite Pathway / Metabolic
Propagated by homology from PW023421

Summary
A triglyceride (TG, triacylglycerol, TAG, or triacylglyceride) is an ester derived from glycerol and three fatty acids. Triglycerides are the main constituents of body fat in humans and other animals, as well as vegetable fat. They are also present in the blood to enable the bidirectional transference of adipose fat and blood glucose from the liver, and are a major component of human skin oils. (Wikipedia) De novo biosynthesis of triglycerides is also known as the phosphatidic acid pathway, and it is mainly associated with the liver and adipose tissue. All membrane-localized enzymes are coloured dark green in the image. First, dihydroxyacetone phosphate (or glycerone phosphate) from glycolysis is used by the cytosolic enzyme glycerol-3-phosphate dehydrogenase [NAD(+)] to synthesize sn-glycerol 3-phosphate. Second, the mitochondrial outer membrane enzyme glycerol-3-phosphate acyltransferase esterifies an acyl-group to the sn-1 position of sn-glycerol 3-phosphate to form 1-acyl-sn-glycerol 3-phosphate (lysophosphatidic acid or LPA). The next three steps are localized to the endoplasmic reticulum membrane. The enzyme 1-acyl-sn-glycerol-3-phosphate acyltransferase converts LPA into phosphatidic acid (1,2-diacyl-sn-glycerol 3-phosphate) by esterifying an acyl-group to the sn-2 position of the glycerol backbone. Next, magnesium-dependent phosphatidate phosphatase catalyzes the conversion of phosphatidic acid into diacylglycerol. Last, the enzyme diacylglycerol O-acyltransferase synthesizes triacylglycerol from diacylglycerol and a fatty acyl-CoA.

Reactions among these elements
1. Dihydroxyacetone phosphate + NADH => Glycerol 3-phosphate + NAD; enzyme: Glycerol-3-phosphate dehydrogenase [NAD(+)], cytoplasmic (Gpd1)
2. Oleoyl-CoA + Glycerol 3-phosphate => Coenzyme A + LysoPA(18:1(9Z)/0:0); enzyme: Glycerol-3-phosphate acyltransferase (Gpam), glycerol-3-phosphate acyltransferase
3. LysoPA(18:1(9Z)/0:0) + Clupanodonoyl-CoA => Coenzyme A + PA(18:1(9Z)/22:5(7Z,10Z,13Z,16Z,19Z)); enzyme: 1-Acyl-sn-glycerol-3-phosphate acyltransferase (Agpat2)
4. PA(18:1(9Z)/22:5(7Z,10Z,13Z,16Z,19Z)) + Water => DG(18:1(9Z)/22:5(7Z,10Z,13Z,16Z,19Z)/0:0) + Phosphate; enzyme: Phosphatidate phosphatase (Lpin1)
5. DG(18:1(9Z)/22:5(7Z,10Z,13Z,16Z,19Z)/0:0) + Eicosapentaenoyl-CoA => TG(18:1(9Z)/22:5(7Z,10Z,13Z,16Z,19Z)/20:5(5Z,8Z,11Z,14Z,17Z)) + Coenzyme A; enzyme: Diacylglycerol O-acyltransferase

Proteins
Glycerol-3-phosphate dehydrogenase [NAD(+)], cytoplasmic (Gpd1, P13707); Glycerol-3-phosphate dehydrogenase [NAD(+)], cytoplasmic (Gpd1, Q5DTS5); Glycerol-3-phosphate acyltransferase; 1-acyl-sn-glycerol-3-phosphate acyltransferase

Genes in the diagram
Gpam, Agpat1, Lpin1, Dgat1

Metabolites
Clupanodonoyl-CoA; Coenzyme A; DG(18:1(9Z)/22:5(7Z,10Z,13Z,16Z,19Z)/0:0); Dihydroxyacetone phosphate; Eicosapentaenoyl-CoA; Glycerol 3-phosphate; Hydrogen Ion; LysoPA(18:1(9Z)/0:0); NAD; NADH; Oleoyl-CoA; PA(18:1(9Z)/22:5(7Z,10Z,13Z,16Z,19Z)); Phosphate; TG(18:1(9Z)/22:5(7Z,10Z,13Z,16Z,19Z)/20:5(5Z,8Z,11Z,14Z,17Z)); Water

References
PMID 3027100, PMID 3755721, PMID 3015943, PMID 1721057, PMID 16682971, PMID 16141072, PMID 9299423, PMID 14656967, PMID 15367102, PMID 11792863, PMID 11138012, PMID 9789033